AGORA2 Salmonella enterica subsp enterica serovar Typhimurium str STm4, a genome-scale metabolic model of Salmonella enterica subsp enterica serovar Typhimurium str STm4: subsystems with one or two reactions

Chlorocyclohexane and chlorobenzene degradation
- 2-Chloro-cis,cis-muconate + H+ ⇌ Hydrochloric Acid + trans-4-Carboxymethylenebut-2-en-4-olide in the cytosol. 2-chloro-2,5-dihydro-5-oxofuran-2-acetate lyase (decyclizing), encoded by WP_001129708.1.
- 2-Chloro-2,5-dihydro-5-oxofuran-2-acetate ⇌ 3-Chloro-cis,cis-muconate + H+ in the cytosol. (2R)-2-chloro-2,5-dihydro-5-oxofuran-2-acetate lyase (ring-opening), encoded by WP_001129708.1.

Toluene degradation
- (Hydroxymethylphenyl)succinyl-CoA + NAD+ ⇌ Benzoylsuccinyl-CoA + H+ + NADH in the cytosol. (3S)-3-Hydroxyacyl-CoA:NAD+ oxidoreductase, encoded by B574_RS46435 or B574_RS47210.
- 4-Methylmuconolactone ⇌ 3-Methylmuconolactone in the cytosol. 4-Carboxymethyl-4-methylbut-2-en-1,4-olide methylmutase, encoded by WP_000098736.1.

Carbon fixation pathways in prokaryotes
- 3-hydroxypropanoyl-CoA(4-) ⇌ H2O + acryloyl-CoA(4-) in the cytosol. 3-Hydroxypropionyl-CoA hydro-lyase, encoded by (B574_RS47210 or B574_RS46435) or (B574_RS29460 or WP_001069113.1).

alpha-Linolenic acid metabolism
- 8-[(1R,2R)-3-Oxo-2-{(Z)-pent-2-enyl}cyclopentyl]octanoate + NADP+ ⇌ 9(S),13(S)-12-Oxo-PDA + H+ + NADPH in the cytosol. 8-[(1R,2R)-3-oxo-2-{(Z)-pent-2-enyl}cyclopentyl]octanoate:NADP+ 4-oxidoreductase, encoded by WP_000814362.1.

Glycine, serine and threonine metabolism
- 2-Aminobut-2-enoate + H2O ⇌ 2-Oxobutanoate + Ammonium in the cytosol. 2-Aminobut-2-enoate aminohydrolase (spontaneous), encoded by B574_RS29135.

Phosphonate and phosphinate metabolism
- (2-Aminoethyl)phosphonate + Pyruvate → L-alanine + Phosphonoacetaldehyde in the cytosol. 2 aminoethylphosphonate pyruvate transaminase (EC 2.6.1.37), encoded by B574_RS40105.

Atrazine degradation
- Biuret + H2O ⇌ Allophanate + Ammonium in the cytosol. biuret amidohydrolase, encoded by WP_000114987.1 or B574_RS43355.
- Biuret + H2O + H+ ⇌ CO2 + Ammonium + Urea in the cytosol. Biuret amidohydrolase, encoded by B574_RS43355 or WP_000114987.1.

Transport, extracellular
- Benzamide [extracellular space] ⇌ Benzamide [periplasm]. Benzamide diffusion extracellular to periplasm, no gene assigned.

Benzoate degradation
- cis-1,2-dihydroxycyclohexa-3,5-diene-1-carboxylate + NAD+ → Catechol + CO2 + H+ + NADH in the cytosol. 1,2-dihydrodihydroxybenzoate dehydrogenase (EC 1.3.1.25), encoded by WP_000145522.1.
- 4-Carboxy-2-hydroxymuconate semialdehyde + H2O ⇌ 4-Carboxy-2-oxo-4-pentenoate + Formate + H+ in the cytosol. 4-Carboxy-2-hydroxymuconate semialdehyde Hydrolase, encoded by B574_RS45090 or WP_001098914.1.

C5-branched dibasic acid metabolism
- (3S)-Citryl-CoA ⇌ Acetyl-CoA + H+ + Oxaloacetate in the cytosol. (3S)-citryl-CoA oxaloacetate-lyase (acetyl-CoA-forming), encoded by WP_000478660.1 or B574_RS30940.

Oxidative phosphorylation
- 2 Ferrocytochrome C + Hydrogen peroxide + 2 H+ → 2 Ferricytochrome c + 2 H2O in the cytosol. Cytochrome c peroxidase (EC 1.11.1.5), encoded by WP_000724476.1.
- H2O + Diphosphate → H+ + 2 phosphate in the cytosol. Inorganic Diphosphatase (EC 3.6.1.1), encoded by (B574_RS36705 or WP_000055079.1) or WP_001231952.1.

Biosynthesis of siderophore group nonribosomal peptides
- H2O + Isochorismate → 2,3-Dihydro-2,3-dihydroxybenzoate + Pyruvate in the cytosol. isochorismatase (EC 3.3.2.1), encoded by B574_RS40910 or WP_001007166.1.
- 2,3-Dihydro-2,3-dihydroxybenzoate + NAD+ ⇌ 2,3-Dihydroxybenzoate + H+ + NADH in the cytosol. 2,3-dihydro-2,3-dihydroxybenzoate dehydrogenase (EC 1.3.1.28), encoded by B574_RS40915.

Nicotine degradation
- 2,6-Dihydroxypseudooxynicotine + H2O ⇌ 2,6-Dihydroxypyridine + 4-Methylaminobutyrate + H+ in the cytosol. 2,6-dihydroxypseudooxynicotine hydrolase, encoded by WP_001098914.1 or B574_RS45090.
- 2,3-Dimethylmalate ⇌ Propionate + Pyruvate in the cytosol. 2,3-Dimethylmalate pyruvate-lyase, encoded by WP_000640013.1.

tRNA Charging
- L-Glutamyl-tRNA(Glu) + H+ + NADPH → L-Glutamate 1-semialdehyde + NADP+ + tRNA (Glu) in the cytosol. glutamyl-tRNA reductase (EC 1.2.1.70), encoded by B574_RS41900 or WP_000173208.1.
- ATP + L-glutamate + tRNA (Glu) → AMP + L-Glutamyl-tRNA(Glu) + Diphosphate in the cytosol. Glutamyl-tRNA synthetase (EC 6.1.1.17), encoded by B574_RS46290.

Inorganic ion metabolism
- Mercury + NADP+ ⇌ H+ + Hg2+ + NADPH in the cytosol. Hg:NADP+ oxidoreductase, encoded by B574_RS45215.

Xylene degradation
- 2-Hydroxy-6-oxo-7-methylocta-2,4-dienoate + H2O ⇌ H+ + Isobutyrate, 2-Methylpropanoate + 2-Oxopent-4-enoate in the cytosol. 2-Hydroxy-6-oxo-7-methylocta-2,4-dienoate acylhydrolase, encoded by WP_001098914.1 or B574_RS45090.
- Acetate + H+ + 2-Oxopent-4-enoate ⇌ 2-Hydroxy-6-oxo-hept-2,4-dienoate + H2O in the cytosol. 2-hydroxymuconic semi-aldehyde (m-xylene), encoded by WP_001098914.1 or B574_RS45090.

Arachidonic acid metabolism
- 5(S)-HPETE(1-) + 2 Reduced glutathione → 5(S)-HETE + Oxidized glutathione + H2O in the cytosol. Glutathione Peroxidase (EC 1.11.1.9), encoded by B574_RS32860 or WP_001181565.1.

Histone phosphorylation
- Protein serine ⇌ [Protein]-D-serine in the cytosol. [Protein]-L-serine epimerase, encoded by B574_RS29090 or WP_000201805.1.
- ATP + Protein histidine → ADP + H+ + Protein N-pros-phosphohistidine in the cytosol. ATP:protein-L-histidine N(pi)-phosphotransferase, encoded by B574_RS46690 or B574_RS51100 or WP_000095689.1.

Limonene and pinene degradation
- cis-2-Methyl-5-isopropylhexa-2,5-dienal + H2O + NAD+ ⇌ cis-2-Methyl-5-isopropylhexa-2,5-dienoic acid + 2 H+ + NADH in the cytosol. cis-2-Methyl-5-isopropylhexa-2,5-dienal dehydrogenase, encoded by WP_000799940.1 or WP_001289141.1 or B574_RS35275.
- H2O + NAD+ + trans-2-Methyl-5-isopropylhexa-2,5-dienal ⇌ 2 H+ + NADH + trans-2-Methyl-5-isopropylhexa-2,5-dienoic acid in the cytosol. trans-2-Methyl-5-isopropylhexa-2,5-dienal dehydrogenase, encoded by WP_000799940.1 or WP_001289141.1 or B574_RS35275.

Alkaloid synthesis
- N-methylputrescinium(2+) + O2 → 1-methylpyrrolinium + Hydrogen peroxide + Ammonium in the cytosol. N-Methylputrescine:Oxygen Oxidoreductase (Deaminating) (EC 1.4.3.6), encoded by WP_001094307.1.

Naphthalene degradation
- 2-Methylnaphthalene + Fumarate → Naphthyl-2-methyl-succinic acid in the cytosol. Spore photoproduct lyase (EC 4.1.99.-), encoded by WP_001076978.1.
- Naphthyl-2-methyl-succinic acid + Succinyl-CoA ⇌ Naphthyl-2-methyl-succinyl-CoA + Succinate in the cytosol. Acetyl-CoA:acetoacetyl-CoA transferase, alpha subunit (EC 2.8.3.8) (EC 2.8.3.-), encoded by B574_RS32780 and B574_RS32780.

D-Arginine and D-ornithine metabolism
- Ornithine ⇌ D-ornithinium(1+) in the cytosol. Ornithine racemase, encoded by B574_RS47210 or B574_RS46435.

Oxalate metabolism
- ATP + CoA + H+ + oxalate(2-) ⇌ AMP + oxalyl-CoA + Diphosphate in the cytosol. Oxalate:CoA ligase (AMP-forming) (EC 6.2.1.8), encoded by B574_RS45120.

Cyanoamino acid metabolism
- (Z)-Phenylacetaldehyde oxime ⇌ Benzyl cyanide + H2O in the cytosol. (Z)-phenylacetaldehyde-oxime hydro-lyase, encoded by B574_RS41775 or B574_RS35910.

Aminophosphonate metabolism
- H2O + Phosphonoacetaldehyde → Acetaldehyde + phosphate in the cytosol. phosphonoacetaldehyde hydrolase (EC 3.11.1.1), encoded by WP_001738048.1 or B574_RS40110.

CoA catabolism
- H2O + pantetheine → cysteaminium + (R)-Pantothenate in the cytosol. (R)-Pantetheine Amidohydrolase (EC 3.5.1.92), encoded by B574_RS33020 or WP_000368454.1.
- N-[(R)-pantothenoyl]-L-cysteinate + ATP ⇌ N-((R)-4-Phosphopantothenoyl)-L-cysteine + ADP + H+ in the cytosol. ATP:Pantothenate 4-Phosphotransferase (EC 2.7.1.33), encoded by B574_RS48805.

Lipoate metabolism
- ATP + Lipoate ⇌ lipoyl-AMP(1-) + Diphosphate in the cytosol. RE1944 (EC 2.3.1.65), encoded by B574_RS37475 or B574_RS37470.

Phosphatidylinositol phosphate metabolism
- H2O + 1-phosphatidyl-1D-myo-inositol 3-phosphate(3-) ⇌ 1-phosphatidyl-1D-myo-inositol(1-) + phosphate in the cytosol. RE3270C, encoded by WP_000106848.1.

Carbon fixation in photosynthetic organisms
- H2O + Sedoheptulose 1,7-bisphosphate → phosphate + Sedoheptulose 7-phosphate in the cytosol. Sedoheptulose 1,7-bisphosphate 1-phosphohydrolase, encoded by B574_RS45320.

Isoquinoline alkaloid biosynthesis
- S-Adenosyl-L-methionine + Phospholipid olefinic fatty acid ⇌ S-Adenosyl-L-homocysteine + H+ + Phospholipid methylene fatty acid in the cytosol. S-Adenosyl-L-methionine:unsaturated-phospholipid methyltransferase, encoded by B574_RS47270.

Bile acid synthesis
- NAD+ + 5beta-cholestane-3alpha,7alpha,26-triol ⇌ H+ + NADH + 3alpha,7alpha-dihydroxy-5beta-cholestan-26-al in the cytosol. Alcohol Dehydrogenase Bile Acid Biosynthesis, encoded by WP_001058724.1 or WP_000864924.1 or B574_RS42940 or B574_RS42030 or B574_RS37035 or WP_000152563.1.